One subsystem of Fusobacterium_nucleatum_subsp._nucleatum_ATCC_25586_SEED_model (yw595/SEED), a genome-scale metabolic model of Fusobacterium nucleatum subsp. nucleatum ATCC 25586: 9 reactions and 8 genes.

1. 1-Deoxy-D-xylulose-5-phosphate pyruvate-lyase (carboxylating), EC 2.2.1.7
   Pyruvate + H+ + Glyceraldehyde3-phosphate => CO2 + 1-deoxy-D-xylulose5-phosphate  (cytosol)
   Genes: (peg.1784) or (peg.2037)

2. 1-Deoxy-D-xylulose-5-phosphate isomeroreductase, EC 1.1.1.267
   NADP + 2-C-methyl-D-erythritol4-phosphate <=> NADPH + H+ + 1-deoxy-D-xylulose5-phosphate  (cytosol)
   Genes: peg.1900

3. isopentenyl-diphosphate:NAD(P)+ oxidoreductase, EC 1.17.1.2
   NADPH + H+ + 1-Hydroxy-2-methyl-2-butenyl 4-diphosphate => H2O + NADP + Isopentenyldiphosphate  (cytosol)
   Genes: peg.260

4. di-trans,poly-cis-Decaprenyl-diphosphate:isopentenyl-diphosphate, EC 2.5.1.31
   7 Isopentenyldiphosphate + trans,trans,cis-Geranylgeranyl diphosphate => 7 PPi + Bactoprenyl diphosphate  (cytosol)
   Genes: peg.1902

5. Farnesyl diphosphate:Isopentenyl diphosphate farnesyl transferase, EC 2.5.1.-
   Isopentenyldiphosphate + Farnesyldiphosphate => PPi + trans,trans,cis-Geranylgeranyl diphosphate  (cytosol)
   Genes: peg.1902

6. dimethyallyl diphosphate:NADP+ oxidoreductase, EC 1.17.1.2
   NADPH + H+ + 1-Hydroxy-2-methyl-2-butenyl 4-diphosphate => H2O + NADP + DMAPP  (cytosol)
   Genes: peg.260

7. CTP: 2-C-Methyl-D-erythritol 4-phosphate cytidylyltransferase, EC 2.7.7.60
   CTP + 2-C-methyl-D-erythritol4-phosphate <=> PPi + 4--cytidine5-diphospho-2-C-methyl-D-erythritol  (cytosol)
   Genes: peg.75

8. ATP: 4-(Cytidine 5'-diphospho)-2-C-methyl-D-erythritol, EC 2.7.1.148
   ATP + 4--cytidine5-diphospho-2-C-methyl-D-erythritol <=> ADP + 2-phospho-4--cytidine5-diphospho-2-C-methyl-D-erythritol  (cytosol)
   Genes: peg.614

9. 2-Phospho-4-(cytidine 5'-diphospho)-2-C-methyl-D-erythritol, EC 4.6.1.12
   2-phospho-4--cytidine5-diphospho-2-C-methyl-D-erythritol <=> CMP + 2-C-methyl-D-erythritol2-4-cyclodiphosphate  (cytosol)
   Genes: peg.267

Genes: peg.267, peg.614, peg.1902, peg.1784, peg.2037, peg.260, peg.1900, peg.75

Subsystem: Mevalonate Branch of Isoprenoid Biosynthesis